Model Exported from COBRA Toolbox (emilpaulitz/PCM): MetaCyc:glycolysis II (from fructose 6-phosphate)
Organism: Arabidopsis thaliana
9 reactions and 51 genes.

- 2-Phosphoglycerate <=> H2O, water + Phosphoenolpyruvate in the chloroplast. 2-phospho-D-glycerate hydro-lyase (phosphoenolpyruvate-forming) (EC 4.2.1.11), encoded by LOC122020412 or LOC122023635 or lcl_NC_056002.1_prot_XP_042434268.1_706 or lcl_NC_056003.1_prot_XP_042437798.1_854.
- H2O, water + Fructose 1,6-bisphosphate => Orthophosphate + 2 H+, proton + D-Fructose 6-phosphate in the chloroplast. D-Fructose-1,6-bisphosphate 1-phosphohydrolase (EC 3.1.3.11), encoded by LOC122015492 or lcl_NC_055986.1_prot_XP_042464199.1_343 or lcl_NC_055987.1_prot_XP_042428344.1_277.
- Adenosine 5-triphosphate + H+, proton + D-Fructose 6-phosphate => Adenosine 5-diphosphate + Fructose 1,6-bisphosphate in the chloroplast. ATP:D-fructose-6-phosphate 1-phosphotransferase (EC 2.7.1.11), encoded by LOC122027597 or LOC122030125 or LOC122038554.
- Adenosine 5-triphosphate + 3-Phosphoglycerate <=> Adenosine 5-diphosphate + 3-Phospho-D-glyceroyl phosphate in the chloroplast. ATP:3-phospho-D-glycerate 1-phosphotransferase (EC 2.7.2.3), encoded by LOC122011769 or LOC122015882 or LOC122034550 or lcl_NC_055986.1_prot_XP_042383494.1_3354 or lcl_NC_055987.1_prot_XP_042449782.1_3313 or lcl_NC_055998.1_prot_XP_042411106.1_255 or lcl_NC_055999.1_prot_XP_042415852.1_317 or lcl_NC_056000.1_prot_XP_042421438.1_3996 or lcl_NC_056000.1_prot_XP_042424080.1_89 or lcl_NC_056001.1_prot_XP_042426656.1_3804 or lcl_NC_056001.1_prot_XP_042428896.1_81.
- Adenosine 5-diphosphate + Phosphoenolpyruvate + H+, proton => Adenosine 5-triphosphate + Pyruvate in the chloroplast. Pyr kinase (EC 2.7.1.40), encoded by (PKp3 and (lcl_NC_055986.1_prot_XP_042387355.1_3913 or lcl_NC_055986.1_prot_XP_042473652.1_1737 or lcl_NC_055987.1_prot_XP_042439296.1_1756 or lcl_NC_055987.1_prot_XP_042453314.1_3898 or lcl_NC_056000.1_prot_XP_042424599.1_678 or lcl_NC_056001.1_prot_XP_042427274.1_534)) or ((lcl_NC_055986.1_prot_XP_042387355.1_3913 or lcl_NC_055986.1_prot_XP_042473652.1_1737 or lcl_NC_055987.1_prot_XP_042439296.1_1756 or lcl_NC_055987.1_prot_XP_042453314.1_3898 or lcl_NC_056000.1_prot_XP_042424599.1_678 or lcl_NC_056001.1_prot_XP_042427274.1_534) and PKP-BETA1).
- H2O, water + Adenosine 5-triphosphate + Pyruvate => Orthophosphate + Adenosine 5-monophosphate + Phosphoenolpyruvate + 2 H+, proton in the chloroplast. ATP:pyruvate,water phosphotransferase (EC 2.7.9.2), encoded by GRMZM2G412611_T01.CDS. Evidence and GPR from Uniprot or BRENDA
- NAD+ + Orthophosphate + Glyceraldehyde 3-phosphate <=> NADH + H+, proton + 3-Phospho-D-glyceroyl phosphate in the chloroplast. D-glyceraldehyde-3-phosphate:NAD+ oxidoreductase (phosphorylating) (EC 1.2.1.12, 1.2.1.59), encoded by lcl_NC_055999.1_prot_XP_042415687.1_116.
- Fructose 1,6-bisphosphate <=> 4 H+, proton + Dihydroxyacetone phosphate + Glyceraldehyde 3-phosphate in the chloroplast. D-fructose-1,6-bisphosphate D-glyceraldehyde-3-phosphate-lyase (glycerone-phosphate-forming) (EC 4.1.2.13), encoded by LOC122020478 or LOC122023892 or LOC122041348 or LOC122045849 or LOC122051090 or LOC122055951 or lcl_NC_055988.1_prot_XP_042456927.1_1562 or lcl_NC_055988.1_prot_XP_042460484.1_3250 or lcl_NC_055989.1_prot_XP_042462172.1_1538 or lcl_NC_055990.1_prot_XP_042467975.1_308 or lcl_NC_055991.1_prot_XP_042473588.1_1080 or lcl_NC_055992.1_prot_XP_042378665.1_4263 or lcl_NC_056000.1_prot_XP_042423470.1_4812 or lcl_NC_056002.1_prot_XP_042434357.1_2461 or lcl_NC_056003.1_prot_XP_042438248.1_2622.
- Glyceraldehyde 3-phosphate <=> Dihydroxyacetone phosphate in the chloroplast. D-glyceraldehyde-3-phosphate aldose-ketose-isomerase (EC 5.3.1.1), encoded by LOC121982008 or LOC122017101 or LOC122026418 or LOC122028850 or LOC122038144.